Mycolic acid biosynthesis - Roseateles sp. MS654
KEGG pathway roj00074
Organism: Roseateles sp. MS654 (Prokaryotes > Bacteria > Betaproteobacteria > Roseateles)
Genes are placed on KEGG's reference pathway by orthology. The organism may not use every step.
Only part of this genome's gene assignments is listed here.
Class: Metabolism > Lipid metabolism

[Reactions]
* Apo-[acyl-carrier protein] => Acyl-carrier protein. CoA + Apo-[acyl-carrier protein] <=> Adenosine 3',5'-bisphosphate + Acyl-carrier protein (R01625, EC 2.7.8.7). Catalysed by holo-[acyl-carrier protein] synthase: acpS (ACO228_13895).
